Genome-scale metabolic model for hepatocytes, iHepatocytes2322 (SysBioChalmers/EnzymeConstrained_humanModels): Exchange reactions
Organism: Homo sapiens
438 reactions.

Boundary reactions, compartment C_s, both ways: benzo[a]pyrene_C20H12; naphthalene_C10H8; aflatoxin B1_C17H12O6; trichloroethene_C2HCl3; bromobenzene_C6H5Br; 7,12-dimethylbenz[a]anthracene_C20H16; 4-(n-nitrosomethylamino)-1-(3-pyridyl)-1-butanone_C10H13N3O2; 1-nitronaphthalene_C10H7NO2; 1,1-dichloroethylene_C2H2Cl2; 1,2-dibromoethane_C2H4Br2; glucose_C6H12O6; NEFA blood pool in_CHO2R; alanine_C3H7NO2; asparagine_C4H8N2O3; glutamine_C5H10N2O3; tyrosine_C9H11NO3; cysteine_C3H7NO2S; arginine_C6H14N4O2; glycine_C2H5NO2; proline_C5H9NO2; serine_C3H7NO3; aspartate_C4H7NO4; glutamate_C5H9NO4; H2O_H2O; Pi_H3PO4; sulfate_H2SO4; Fe2+_Fe; Na+_Na; H+_H; zinc_Zn; K+_K; Ca2+_Ca; glycerol_C3H8O3; NH3_NH3; HCO3-_CHO3; urate_C5H4N4O3; choline_C5H14NO; ethanolamine_C2H7NO; acetate_C2H4O2; ornithine_C5H12N2O2; sulfite_H2SO3; phospholipids extracellular pool_C5H6O8PR3; methylimidazoleacetic acid_C6H8N2O2; 4-aminobutyrate_C4H9NO2; dopamine_C8H11NO2; noradrenaline_C8H11NO3; 5-hydroxy-L-tryptophan_C11H12N2O3; adrenaline_C9H13NO3; Fe3+_Fe; D-aspartate_C4H7NO4; D-alanine_C3H7NO2; ethanol_C2H6O; 5-formyl-THF_C20H23N7O7; PNP_C6H5NO3; lactose_C12H22O11; H2S_H2S; 1-methylnicotinamide_C7H9N2O; thiamin-P_C12H18N4O4PS; thiamin-PPP_C12H20N4O10P3S; heme_C34H32FeN4O4; dihydroneopterin_C9H13N5O4; biotin_C10H16N2O3S; biocytin_C16H28N4O4S; heparan sulfate proteoglycan_C79H113N5O101S12X; keratan sulfate I_C247H393N17O213S12X; keratan sulfate I, degradation product 1_C241H383N17O209S12X; keratan sulfate II (core 2-linked)_C81H129N6O67S3X; keratan sulfate II (core 4-linked)_C89H142N7O72S3X; chondroitin sulfate A (GalNAc4S-GlcA) proteoglycan_C45H66N2O45S3X; chondroitin sulfate B - dermatan sulfate (IdoA2S-GalNAc4S) proteoglycan_C45H65N2O48S4X; chondroitin sulfate C (GalNAc6S-GlcA) proteoglycan_C45H66N2O45S3X; chondroitin sulfate D (GlcNAc6S-GlcA2S) proteoglycan_C45H64N2O51S5X; chondroitin sulfate E (GalNAc4,6diS-GlcA) proteoglycan_C45H63N2O54S6X; hyaluronate_C28H40N2O22; hyaluronan biosynthesis, precursor 1_C14H21NO11; de-Fuc form of PA6_C84H135N6O61X; PA6_C90H145N6O65X; n2m2nmasn_C58H96N5O40X; sialyl-Tn antigen_C19H30N2O13X; disialyl-T antigen_C36H56N3O26X; estradiol-17beta 3-glucuronide_C24H32O8; sarcosine_C3H7NO2; acetoacetate_C4H6O3; pyruvate_C3H4O3; (R)-3-hydroxybutanoate_C4H8O3; L-lactate_C3H6O3; D-lactate_C3H6O3; mannose_C6H12O6; xylitol_C5H12O5; fructose_C6H12O6; galactose_C6H12O6; ADP-ribose_C15H23N5O14P2; nicotinate_C6H5NO2; riboflavin_C17H20N4O6; pyridoxine_C8H11NO3; pantothenate_C9H17NO5; folate_C19H19N7O6; retinol_C20H30O; iodide_I; nitrite_HNO2; chloride_ClH; alpha-tocopherol_C29H50O2; alpha-tocotrienol_C29H44O2; gamma-tocopherol_C28H48O2; gamma-tocotrienol_C28H42O2; ITP_C10H15N4O14P3; dITP_C10H15N4O13P3; hemoglobin; ascorbate_C6H8O6; thiamin_C12H17N4OS; hydrogen-cyanide_CHN; homoserine_C4H9NO3; lepidimoide_C12H17O10.; leukotriene F4_C28H44N2O8S; malonate_C3H4O4; oxalate_C2H2O4; chitin-component_C8H13NO5; lipoic acid_C8H14O2S2; glucosamine_C6H13NO5; selenate_H2SeO4; 2-acetyl-1-alkyl-sn-glycero-3-phosphocholine_C10H22NO7PR; 1-organyl-2-lyso-sn-glycero-3-phosphocholine_C8H20NO6PR; citrulline_C6H13N3O3; apoC-lys_C6H13N2OX; D-xylose_C5H10O5; glycophosphatidylinositol-(GPI)-anchored-protein-precursor_XY; 10-formyl-THF_C20H23N7O7; 10-formyl-THF-glu(5)_C40H51N11O19; 10-formyl-THF-glu(6)_C45H58N12O22; 10-formyl-THF-glu(7)_C50H65N13O25; fatty acid-retinol pool_CHO2R; 13-cis-retinoyl-glucuronide_C26H36O8; 24R,25-dihyoxyvitamin D2_C28H44O3; (24R)-24,25-dihydroxycalciol_C27H44O3; 4-nitrocatechol_C6H5NO4; 25-hydroxyvitamin D2_C28H44O2; calcidiol_C27H44O2; 2-hydroxybutyrate_C4H8O3; 2-methylcitrate_C7H10O7; 3,4-dihydroxyphenylethyleneglycol_C8H10O4; L-dopa_C9H11NO4; cGMP_C10H12N5O7P; L-3-amino-isobutanoate_C4H9NO2; D-3-amino-isobutanoate_C4H9NO2; 4-hydroxy-debrisoquine_C10H13N3O; 4-hydroxyphenylacetate_C8H8O3; isocaproic-aldehyde_C6H12O; 4-hydroxy-tolbutamide_C12H18N2O4S; 4-nitrophenyl-sulfate_C6H5NO6S; 4-pyridoxate_C8H9NO4.
Boundary reactions, compartment C_s, both ways: 5-alpha-dihydrotestosterone_C19H30O2; 5alpha-dihydrotestosterone-glucuronide_C25H38O8; 5alpha-dihydrotestosterone-sulfate_C19H30O5S; pentaglutamyl-folate(DHF)_C39H47N11O18; 5-hydroxy-omeprazole_C17H19N3O4S; 5-methyl-THF_C20H25N7O6; pentaglutamyl-folate(THF)_C39H51N11O18; hexaglutamyl-folate(DHF)_C44H54N12O21; 6beta-hydroxytestosterone_C19H28O3; hexaglutamyl-folate(THF)_C44H54N12O21; heptaglutamyl-folate(DHF)_C49H68N13O24; heptaglutamyl-folate(THF)_C49H65N13O24; L-arabitol_C5H12O5; acetaldehyde_C2H4O; acetone_C3H6O; type III A glycolipid_C79H135N4O46R; type IIIAb_C93H158N5O56R; N-acetylglucosamine_C8H15NO6; acetylcholine_C7H16NO2; sialyl(1,3)-sialyl(2,6)-galactosylgloboside_C73H121N4O44R; sialyl(2,3)-sialyl(2,6)-galactosylgloboside_C73H123N4O44R; 3,8-LD1_C67H111N4O39R; disialylgalactosylgloboside_C73H123N4O44R; VI3NeuAc-nLc6Cer_C70H118N4O41R; adenine_C5H5N5; adenosine_C10H13N5O4; ADP_C10H15N5O10P2; ADP-ribose-2-phosphate_C15H24N5O17P3; etiocholan-3alpha-ol-17-one 3-glucuronide_C25H38O8; 1-alkyl-2-lysoglycerol-3-phosphocholine_C8H20NO6PR; AKG_C5H6O5; beta-alanine_C3H7NO2; aldosterone_C21H28O5; AMP_C10H14N5O7P; androsterone_C19H30O2; androsterone-glucuronide_C25H38O8; antipyrine_C11H12N2O; alpha-pinene-oxide_C10H16O; (+)-alpha-pinene_C10H16; 20alpha-hydroxy-4-pregnen-3-one_C21H32O2; aquacob(III)alamin_C62H93CoN13O15P; L-arabinose_C5H10O5; bilirubin-bisglucuronoside_C45H52N4O18; bilirubin-monoglucuronoside_C39H44N4O12; bilirubin_C33H36N4O6; cAMP_C10H12N5O6P; beta-carotene_C40H56; (-)-trans-carveol_C10H16O; calcitroic acid; cys-gly_C5H10N2O3S; cholate_C24H40O5; glycocholate_C26H43NO6; taurocholate_C26H45NO7S; glycochenodeoxycholate_C26H43NO5; taurochenodeoxycholate_C26H45NO6S; cholesterol_C27H46O; citrate_C6H8O7; CMP_C9H14N3O8P; CO_CO; coumarin_C9H6O2; creatine_C4H9N3O2; cytosine_C4H5N3O; L-carnitine_C7H15NO3; cortisol_C21H30O5; corticosterone_C21H30O4; cytidine_C9H13N3O5; deoxycytidine_C9H13N3O4; deoxyadenosine_C10H13N5O3; 5-deoxyadenosine_C10H13N5O3; debrisoquin_C10H13N3; deoxyguanosine_C10H13N5O4; dehydroascorbic acid_C6H6O6; dehydroepiandrosterone sulfate_C19H28O5S; dihydrofolate_C19H21N7O6; digalactosylceramidesulfate_C31H56NO16SR; deoxyinosine_C10H12N4O4; edaravone_C10H10N2O; 2,6-dimethylheptanoyl-carnitine_C16H31NO4; dopamine-3-O-sulfate_C8H11NO5S; deoxyribose_C5H10O4; deoxyuridine_C9H12N2O5; aflatoxin B1-exo-8,9-epoxide_C17H12O7; ebastine_C32H39NO2; hydroxylated-ebastine_C32H39NO3; estradiol-17beta_C18H24O2; 16-glucuronide-estriol_C24H32O9; estrone-glucuronide_C24H30O8; estrone 3-sulfate_C18H22O5S; formate_CH2O2; III3Fuc-nLc6Cer_C65H112N3O37R; glycolipid_C51H89N2O27R; fucacgalfucgalacglcgalgluside heparan sulfate_C65H112N3O36R; IV3NeuAc,III3Fuc-nLc4Cer_(Gal)2(Glc)1(GlcNAc)1(LFuc)1(Neu5Ac)1(Cer)1; IV3Neu5Ac,III4Fuc-Lc4Cer_C62H106N3O35R; fucfuc132galacglcgal14acglcgalgluside heparan sulfate_C71H122N3O41R; fucfucfucgalacglc13galacglcgal14acglcgalgluside heparan sulfate_C91H155N4O55R; fucfucfucgalacglcgal14acglcgalgluside heparan sulfate_C77H132N3O45R; lacto-N-fucopentaosyl-III-ceramide_C51H89N2O27R; fucgalfucgalacglcgalgluside heparan sulfate_C63H109N2O36R; fucosyl-galactosylgloboside_C57H99N2O32R; 6-deoxy-L-galactose_C6H12O5; gal-glcnac-gal-globoside_C65H112N3O38R; galfuc12gal14acglcgalgluside heparan sulfate_C57H99N2O32R; galfucgalacglcgal14acglcgalgluside heparan sulfate_C71H122N3O42R; galgalfucfucgalacglcgalacglcgal14acglcgalgluside heparan sulfate_C97H165N4O61R; galgalgalthcrm heparan sulfate_C55H96NO33R; globoside_C45H79N2O23R; GD1beta_C67H113N4O39R; (5-L-glutamyl)-L-amino acid_C8H14N2O5; GD1c_C67H113N4O39R; GDP_C10H15N5O11P2; betaine_C5H11NO2; glycerate_C3H6O4; GMP_C10H14N5O8P; GP1c_C100H164N7O63R; GP1calpha_C100H164N7O63R; GQ1b_C89H147N6O55R; GQ1balpha_C89H143N6O55R; guanosine_C10H13N5O5; GT1a_C78H130N5O47R; GSSG_C20H32N6O12S2; GSH_C10H17N3O6S; GTP_C10H16N5O14P3; guanine_C5H5N5O; H2O2_H2O2; 4-hydroxy-17beta-estradiol_C18H24O3; umbelliferone_C9H6O3; 6-hydroxypaclitaxel_C47H51NO15; hypoxanthine_C5H4N4O; IDP_C10H14N4O11P2; IMP_C10H13N4O8P; inositol_C6H12O6; inosine_C10H12N4O5; cystine_C6H12N2O4S2; leukotriene A4_C20H30O3; leukotriene B4_C20H32O4; leukotriene C4_C30H47N3O9S; LTD4_C25H40N2O6S; leukotriene E4_C23H37NO5S; limonene_C10H16; maltose_C12H22O11; maltotriose_C18H32O16; methanol_CH4O; L-metanephrine_C10H15NO3; 3-mercaptolactate-cysteine-disulfide_C6H11NO5S2; methylglyoxal_C3H4O2; NAD+_C21H28N7O14P2; NADP+_C21H29N7O17P3; nicotinamide_C6H6N2O; nifedipine_C17H18N2O6.
Boundary reactions, compartment C_s, both ways: hydroxy-nifedipine_C17H18N2O7; NO_NO; norepinephrine sulfate_C8H11NO6S; O2-_O2; 9-O-acetylated-GD3_C55H92N3O30R; 9-O-acetylated-GT3_C66H109N4O38R; hydroxide_HO; omeprazole_C17H19N3O3S; (1R,2S)-naphthalene 1,2-oxide_C10H8O; [protein]-L-lysine_C6H12N2O; perillyl alcohol_C10H16O; phenylacetylglutamine_C13H16N2O4; progesterone_C21H30O2; D-proline_C5H9NO2; prostaglandin D2_C20H32O5; prostaglandin E1_C20H34O5; prostaglandin E2_C20H32O5; prostaglandin F2alpha_C20H34O5; pyridoxamine_C8H12N2O2; pyridoxal_C8H9NO3; ribitol_C5H12O5; retinoate_C20H28O2; retinoyl-glucuronide_C26H36O8; ribose_C5H10O5; D-serine_C3H7NO3; (S)-3-sulfolactate_C3H6O6S; sphingosylphosphorylcholine_C23H49N2O5P; sphinganine-1-phosphate_C18H40NO5P; sphingosine-1-phosphate_C18H38NO5P; serotonin_C10H12N2O; starch structure 2_C18H32O16; succinate_C4H6O4; sucrose_C12H22O11; D-tagatose_C6H12O6; taurine_C2H7NO3S; paclitaxel_C47H51NO14; thiocyanate_CHNS; THF_C19H23N7O6; thymine_C5H6N2O2; thymidine_C10H14N2O5; thyroxine_C15H11I4NO4; tolbutamide_C12H18N2O3S; trehalose_C12H22O11; triiodothyronine_C15H12I3NO4; 3,5,3-triiodothyronine-4-sulfate_C15H12I3NO7S; testosterone_C19H28O2; testosterone glucuronide_C25H36O8; testosterone sulfate_C19H28O5S; thiosulfate_H2S2O3; tyramine-O-sulfate_C8H11NO4S; UDP_C9H14N2O12P2; UMP_C9H13N2O9P; uracil_C4H4N2O2; urea_CH4N2O; uridine_C9H12N2O6; UTP_C9H15N2O15P3; vitamin D2_C28H44O; vitamin D3_C27H44O; 12-hydroxydodecanoic acid_C12H24O3; 14-hydroxytetradecanoic acid_C14H28O3; 16-hydroxyhexadecanoic acid_C16H32O3; 19-hydroxytestosterone_C19H28O3; galactosylglycerol_C9H18O8; maltodecaose_C60H102O51; phenylacetylglycine_C10H11NO3; XTP_C10H15N4O15P3; itaconate_C5H6O4; estriol_C18H24O3; etiocholanolone_C19H30O2; D-ornithine_C5H12N2O2; D-arginine_C6H14N4O2; ADP-glucose_C16H25N5O15P2; ADP-mannose_C16H25N5O15P2; D-ribulose_C5H10O5; creatinine_C4H7N3O; hyodeoxycholate_C24H40O4; glycodeoxycholate_C26H43NO5; L-iduronic acid_C6H10O7; 4-nitrophenyl-phosphate_C6H6NO6P; 5-L-gamma-glutamyl_C5H7NO3; agmatine_C5H14N4; D-glucitol_C6H14O6; G00022_(GlcNAc)7(Man)3(Asn)1; G00032_(Gal)1(GalNAc)1(GlcNAc)1(Ser/Thr)1; G00086_(Gal)4(Glc)1(GlcNAc)3(LFuc)3(Cer)1; N-acetyl-D-mannosamine_C8H15NO6; orotate_C5H4N2O4; pyridoxal-phosphate_C8H10NO6P; spermine dialdehyde_C10H20N2O2; xanthurenate_C10H7NO4; homovanillate_C9H10O4; G00040_(Gal)3(Glc)1(GlcNAc)1(LFuc)2(Cer)1; G00079_(Gal)4(Glc)1(GlcNAc)3(LFuc)2(Cer)1; G00082_(Gal)3(Glc)1(GlcNAc)2(LFuc)3(Cer)1; G00083_(Gal)4(Glc)1(GlcNAc)2(LFuc)1(Cer)1; V3(NeuAc)2-Gb5Cer_(Gal)3(GalNAc)1(Glc)1(Neu5Ac)2(Cer)1; n5m2masn_C74H122N7O50X; coproporphyrin I_C36H38N4O8; coproporphyrin III_C36H38N4O8; gpi sig Y; dgpi_prot heparan sulfate_C41H76N4O41P4R3X; dem2emgacpail_prot heparan sulfate_C39H70N3O38P3R3X; glcnac-alpha-1,4-core 2_C30H50N3O20X; 3-deoxy-D-glycero-D-galacto-2-nonulosonic acid_C9H16O9; eumelanin; core 5_C16H27N2O10X; core 7_C16H27N2O10X; core 8_C14H24NO10X; mem2emgacpail_prot heparan sulfate_C61H110N3O44P3R3X; 4-hydroxyretinoic acid_C20H28O3; m3gacpail_prot heparan sulfate; spermine_C10H26N4; dolichol_C20H36O(C5H8)n; glycogen_C24H42O21; albumin.
Boundary reactions, compartment C_s, enters the system: chylomicron remnant; VLDL remnant; HDL remnant; LDL remnant; SMCFA-blood-pool_CHO2R; linoleate_C18H32O2; linolenate_C18H30O2; phytanic acid_C20H40O2; histidine_C6H9N3O2; isoleucine_C6H13NO2; leucine_C6H13NO2; lysine_C6H14N2O2; methionine_C5H11NO2S; phenylalanine_C9H11NO2; threonine_C4H9NO3; tryptophan_C11H12N2O2; valine_C5H11NO2; O2_O2.
Boundary reactions, compartment C_s, leaves the system: VLDL; HDL; LDL; CO2_CO2.
Boundary reactions, compartment C_l, both ways: cholesterol-ester pool_C28H45O2R.